One subsystem of Lactobacillus kalixensis DSM 16043 (Bhagyasri20/ScRNA_seq), a genome-scale metabolic model of Lactobacillus kalixensis DSM 16043: 3 reactions and 3 genes.
The model file names no subsystems; reactions are grouped by the subsystem or pathway that their identifiers have in BiGG, VMH, KEGG or MetaCyc, so a group may be only a fragment of its pathway.

- H2O + UDP-N-acetyl-alpha-D-glucosamine(2-) ⇌ N-acetyl-D-mannosamine + H+ + UDP in the cytosol. UDP-N-acetyl-D-glucosamine 2-epimerase (Hydrolysis) (EC 3.2.1.183, 5.1.3.14, 5.1.3.7), encoded by FC46_RS02165.
- Phosphoenolpyruvate + UDP-N-acetyl-alpha-D-glucosamine(2-) ⇌ phosphate + UDP-N-acetyl-3-O-(1-carboxyvinyl)-D-glucosamine in the cytosol. UDP-N-acetylglucosamine 1-carboxyvinyltransferase (EC 2.5.1.7), encoded by FC46_RS04235.
- UDP-N-acetyl-D-mannosamine + Undecaprenyl diphospho-N-acetyl-glucosamine ⇌ N-Acetyl-beta-D-mannosaminyl-1,4-N-acetyl-D- glucosaminyldiphosphoundecaprenol + H+ + UDP in the cytosol. Beta-1,4-N-acetylmannosaminyltransferase, encoded by FC46_RS00150.

Subsystem: Aminosugar metabolism